Benzoate degradation in Pyrococcus horikoshii (strain ATCC 700860 / DSM 12428 / JCM 9974 / NBRC 100139 / OT-3)
Subsystem of Path2Models BMID000000141033, a genome-scale metabolic model of Pyrococcus horikoshii (strain ATCC 700860 / DSM 12428 / JCM 9974 / NBRC 100139 / OT-3). It holds 1 reaction and 1 gene.
The model assigns no subsystems; reactions are grouped by the KEGG pathway of their KEGG reaction, so a group may be only a fragment of its pathway. Arrows are two-way because the pipeline did not curate directions.

1. Acetyl-CoA:acetyl-CoA C-acetyltransferase, EC 2.3.1.16, 2.3.1.9
   CoA + acetoacetyl-CoA(4-) <-> 2 acetyl-CoA(4-)  (intracellular)
   Genes: PH_RS03165 [PH0676]
   KEGG R00238